streptomycin biosynthesis in an organism or community that the file does not name
Subsystem of Rectum.out.p_ctg.gfa.seq.fa.len.linear.fa.bin.1402 (ParkinsonLab/ChickenGIT_modeling), a genome-scale metabolic model of an organism or community that the file does not name. It holds 5 reactions and 1 gene.

1. alpha-D-Glucose 1-phosphate 1,6-phosphomutase (rxn00704_c0), EC 5.4.2.2, 2.7.5.1
   Glucose-1-phosphate <-> D-glucose-6-phosphate  (cytosol)
   Genes: Rectum_out_p_ctg_gfa_seq_fa_len_linear_f_940355_938793

2. D-Ribose 1,5-phosphomutase (rxn00778_c0), EC 5.4.2.2, 2.7.5.1
   Ribose 1-phosphate <-> ribose-5-phosphate  (cytosol)
   Genes: Rectum_out_p_ctg_gfa_seq_fa_len_linear_f_940355_938793

3. alpha-D-Hexose 1-phosphate 1,6-phosphomutase (rxn02379_c0), EC 5.4.2.2, 2.7.5.1
   alpha-D-Hexose 1-phosphate <-> alpha-D-Hexose 6-phosphate  (cytosol)
   Genes: Rectum_out_p_ctg_gfa_seq_fa_len_linear_f_940355_938793

4. alpha-D-glucose 1,6-phosphomutase (rxn12204_c0), EC 5.4.2.2, 2.7.5.1
   Glucose-1-phosphate <-> beta-D-Glucose 6-phosphate  (cytosol)
   Genes: Rectum_out_p_ctg_gfa_seq_fa_len_linear_f_940355_938793

5. D-Ribose 1,5-phosphomutase (rxn15115_c0), EC 5.4.2.2, 2.7.5.1
   Ribose 1-phosphate <-> alpha-D-Ribose 5-phosphate  (cytosol)
   Genes: Rectum_out_p_ctg_gfa_seq_fa_len_linear_f_940355_938793